A KEGG organism pathway
Organism: Ochotona curzoniae (black-lipped pika) (Eukaryotes > Animals > Mammals > Lagomorpha) (part 12 of 12)
The steps and any description are KEGG's general ones. This genome's genes are matched to them by orthology.

[Further reactions]
* GA2 <=> Lactosylceramide. GA2 + H2O <=> Lactosylceramide + N-Acetyl-D-galactosamine (R03492, EC 3.2.1.52). Catalysed by hexosaminidase: HEXA, HEXB.
* trans-3-Chloroacrylic acid <=> trans-3-Chloroallyl aldehyde. trans-3-Chloroallyl aldehyde + H2O <=> trans-3-Chloroacrylic acid + 2 H+ (R05237, EC 1.2.1.3). Catalysed by aldehyde dehydrogenase (NAD+): ALDH1B1, ALDH16A1, ALDH2, ALDH3A2.
* trans-3-Chloroallyl aldehyde <=> trans-3-Chloro-2-propene-1-ol. trans-3-Chloro-2-propene-1-ol + NAD+ <=> trans-3-Chloroallyl aldehyde + NADH + H+ (R05233, EC 1.1.1.1). Catalysed by S-(hydroxymethyl)glutathione dehydrogenase / alcohol dehydrogenase: ADH5.
* cis-3-Chloroacrylic acid <=> cis-3-Chloroallyl aldehyde. cis-3-Chloroallyl aldehyde + H2O <=> cis-3-Chloroacrylic acid + 2 H+ (R05238, EC 1.2.1.3). Catalysed by aldehyde dehydrogenase (NAD+): ALDH1B1, ALDH16A1, ALDH2, ALDH3A2.
* cis-3-Chloroallyl aldehyde <=> cis-3-Chloro-2-propene-1-ol. cis-3-Chloro-2-propene-1-ol + NAD+ <=> cis-3-Chloroallyl aldehyde + NADH + H+ (R05234, EC 1.1.1.1). Catalysed by S-(hydroxymethyl)glutathione dehydrogenase / alcohol dehydrogenase: ADH5.
* Chloroacetic acid <=> Chloroacetaldehyde. Chloroacetaldehyde + NAD+ + H2O <=> Chloroacetic acid + NADH + H+ (R05286, EC 1.2.1.3). Catalysed by aldehyde dehydrogenase (NAD+): ALDH1B1, ALDH16A1, ALDH2, ALDH3A2.
* 1-Phosphatidyl-1D-myo-inositol 3,5-bisphosphate <=> 1-Phosphatidyl-1D-myo-inositol 3-phosphate. ATP + 1-Phosphatidyl-1D-myo-inositol 3-phosphate <=> ADP + 1-Phosphatidyl-1D-myo-inositol 3,5-bisphosphate (R05802, EC 2.7.1.150). Catalysed by 1-phosphatidylinositol-3-phosphate 5-kinase: PIKFYVE (121159437).
* Sialyl-Tn antigen <=> Tn antigen. CMP-N-acetylneuraminate + Tn antigen <=> CMP + Sialyl-Tn antigen (R05911, EC 2.4.3.3). Catalysed by alpha-N-acetylgalactosaminide alpha-2,6-sialyltransferase (sialyltransferase 7A): ST6GALNAC1.
* GD1a <=> GM1b. CMP-N-acetylneuraminate + GM1b <=> CMP + GD1a (R05959, EC 2.4.3.7). Catalysed by N-acetylgalactosaminide alpha-2,6-sialyltransferase (sialyltransferase 7C): ST6GALNAC3; N-acetylgalactosaminide alpha-2,6-sialyltransferase (sialyltransferase 7D): ST6GALNAC4; N-acetylgalactosaminide alpha-2,6-sialyltransferase (sialyltransferase 7E): ST6GALNAC5 (121160990).
* Forssman antigen <=> Globoside. H2O + Forssman antigen <=> N-Acetyl-D-galactosamine + Globoside (R05966, EC 3.2.1.49). Catalysed by alpha-N-acetylgalactosaminidase: NAGA (121160834).
* Globo-H <=> Galactosylgloboside. GDP-L-fucose + Galactosylgloboside <=> GDP + Globo-H (R05968, EC 2.4.1.69). Catalysed by galactoside 2-L-fucosyltransferase 1/2: FUT1, 121155018, 121155117.
* Sialyl-3-paragloboside <=> IV3NeuAc,III3Fuc-nLc4Cer. GDP-L-fucose + Sialyl-3-paragloboside <=> GDP + IV3NeuAc,III3Fuc-nLc4Cer (R06075, EC 2.4.1.65, 2.4.1.-). Catalysed by galactoside 3(4)-fucosyltransferase 3: 121163356; galactoside alpha-1,3-fucosyltransferase 7: FUT7 (121144760).
* Fuc-Lc4Cer <=> Lc4Cer. GDP-L-fucose + Lc4Cer <=> GDP + Fuc-Lc4Cer (R06155, EC 2.4.1.65). Catalysed by galactoside 3(4)-fucosyltransferase 3: 121163356.
* Type IA glycolipid <=> ALeb glycolipid. GDP-L-fucose + Type IA glycolipid <=> GDP + ALeb glycolipid (R06162, EC 2.4.1.65). Catalysed by galactoside 3(4)-fucosyltransferase 3: 121163356.
* Type IA glycolipid <=> IV2Fuc-Lc4Cer. UDP-N-acetyl-D-galactosamine + IV2Fuc-Lc4Cer <=> UDP + Type IA glycolipid (R06167, EC 2.4.1.40). Catalysed by histo-blood group ABO system transferase: 121144566, 121144827, 121167546, 121169933.
* L-Allothreonine <=> Glycine. L-Allothreonine <=> Glycine + Acetaldehyde (R06171, EC 4.1.2.48). Catalysed by threonine aldolase: 121162396.
* Type II A antigen <=> IV2Fuc-nLc4Cer. UDP-N-acetyl-D-galactosamine + IV2Fuc-nLc4Cer <=> UDP + Type II A antigen (R06187, EC 2.4.1.40). Catalysed by histo-blood group ABO system transferase: 121144566, 121144827, 121167546, 121169933.
* Gal-TypeIIA glycolipid <=> Type IIIH glycolipid. GDP-L-fucose + Gal-TypeIIA glycolipid <=> GDP + Type IIIH glycolipid (R06031, EC 2.4.1.69). Catalysed by galactoside 2-L-fucosyltransferase 1/2: FUT1, 121155018, 121155117.
* Type IIIH glycolipid <=> Type IIIA glycolipid. UDP-N-acetyl-D-galactosamine + Type IIIH glycolipid <=> UDP + Type IIIA glycolipid (R06197, EC 2.4.1.40). Catalysed by histo-blood group ABO system transferase: 121144566, 121144827, 121167546, 121169933.
* 20-HETE <=> Arachidonate. Arachidonate + [Reduced NADPH---hemoprotein reductase] + Oxygen <=> 20-HETE + [Oxidized NADPH---hemoprotein reductase] + H2O (R07041, EC 1.14.14.80). Catalysed by long-chain fatty acid omega-monooxygenase: 121147358.
* 15(S)-HPETE <=> Arachidonate. Arachidonate + Oxygen <=> 15(S)-HPETE (R01593, EC 1.13.11.33). Catalysed by arachidonate 15-lipoxygenase: ALOX15; arachidonate 15-lipoxygenase (second type) / 8-lipoxygenase (S-type): ALOX15B.
* 19(S)-HETE <=> Arachidonate. Arachidonate + [Reduced NADPH---hemoprotein reductase] + Oxygen <=> 19(S)-HETE + [Oxidized NADPH---hemoprotein reductase] + H2O (R07046, EC 1.14.14.80, 1.14.14.-). Catalysed by cytochrome P450 family 2 subfamily E1: 121163927; long-chain fatty acid omega-monooxygenase: 121147358.
* 9(10)-EpOME <=> Linoleate. Linoleate + Oxygen + NADPH + H+ <=> 9(10)-EpOME + NADP+ + H2O (R07055, EC 1.14.14.-). Catalysed by cytochrome P450 family 2 subfamily E1: 121163927.
* 12(13)-EpOME <=> Linoleate. Linoleate + Oxygen + NADPH + H+ <=> 12(13)-EpOME + NADP+ + H2O (R07056, EC 1.14.14.-). Catalysed by cytochrome P450 family 2 subfamily E1: 121163927.
* 1-(1-Alkenyl)-sn-glycero-3-phosphoethanolamine <=> O-1-Alk-1-enyl-2-acyl-sn-glycero-3-phosphoethanolamine. O-1-Alk-1-enyl-2-acyl-sn-glycero-3-phosphoethanolamine + H2O <=> 1-(1-Alkenyl)-sn-glycero-3-phosphoethanolamine + Carboxylate (R07379, EC 3.1.1.4). Catalysed by secretory phospholipase A2: PLA2G12A, PLA2G10, PLA2G12B, 121161323, 121161324, PLA2G2E, 121161386, PLA2G5, PLA2G2F, PLA2G2C, PLA2G2D, PLA2G3, PLA2G1B; phospholipase B1, membrane-associated: PLB1, 121166264; cytosolic phospholipase A2: PLA2G4D, 121148749, PLA2G4E, PLA2G4F, PLA2G4C, PLA2G4A, 121168189, 121168193, 121168201, 121168202; calcium-independent phospholipase A2: PLA2G6; HRAS-like suppressor 3: 121150109, 121150305.
* 1-(1-Alkenyl)-sn-glycero-3-phosphoethanolamine <=> 1-(1-Alkenyl)-sn-glycerol. 1-(1-Alkenyl)-sn-glycero-3-phosphoethanolamine + H2O <=> 1-(1-Alkenyl)-sn-glycerol + Ethanolamine phosphate (R07380, EC 3.1.4.-). Catalysed by ectonucleotide pyrophosphatase/phosphodiesterase family member 6: ENPP6 (121146666).
* 1-(1-Alkenyl)-sn-glycero-3-phosphoethanolamine <=> 1-(1-Alkenyl)-sn-glycero-3-phosphate. 1-(1-Alkenyl)-sn-glycero-3-phosphoethanolamine + H2O <=> 1-(1-Alkenyl)-sn-glycero-3-phosphate + Ethanolamine (R07388, EC 3.1.4.39). Catalysed by ectonucleotide pyrophosphatase/phosphodiesterase family member 2: ENPP2 (121155899); lysophospholipase D: GDPD3 (121151993), GDPD1 (121170125).
* (R)-Lipoate <=> Lipoyl-AMP. ATP + (R)-Lipoate <=> Diphosphate + Lipoyl-AMP (R07770, EC 6.3.1.20). Catalysed by medium-chain acyl-CoA ligase / lipoate-activating enzyme: 121152028.
* 9-cis-Retinol <=> 9-cis-Retinal. 9-cis-Retinol + NAD+ <=> 9-cis-Retinal + NADH + H+ (R08382, EC 1.1.1.315). Catalysed by 11-cis-retinol dehydrogenase / 3alpha-hydroxysteroid dehydrogenase: RDH5.
* 9-cis-Retinal <=> 9-cis-Retinoic acid. 9-cis-Retinal + Oxygen + H2O <=> 9-cis-Retinoic acid + Hydrogen peroxide (R08384, EC 1.2.3.1). Catalysed by aldehyde oxidase: AOX1, 121150773, 121150949.
* 9-cis-Retinal <=> 9-cis-Retinoic acid. 9-cis-Retinal + NAD+ + H2O <=> 9-cis-Retinoic acid + NADH + H+ (R08385, EC 1.2.1.36). Catalysed by retinal dehydrogenase: ALDH1A3, ALDH1A2, ALDH1A1.
* 9-cis-Retinol <=> 9-cis-Retinal. 9-cis-Retinol + NADP+ <=> 9-cis-Retinal + NADPH + H+ (R08383, EC 1.1.1.-). Catalysed by dehydrogenase/reductase SDR family member 4: 121149471; retinol dehydrogenase 12: RDH12.
* 5alpha-Pregnane-3,20-dione <=> Allopregnanolone. 5alpha-Pregnane-3,20-dione + NADPH + H+ <=> Allopregnanolone + NADP+ (R08957, EC 1.1.1.213). Catalysed by aldo-keto reductase family 1 member C3: 121148053.
* 5alpha-Pregnan-20alpha-ol-3-one <=> 5alpha-Pregnane-3alpha,20alpha-diol. 5alpha-Pregnan-20alpha-ol-3-one + NADPH + H+ <=> 5alpha-Pregnane-3alpha,20alpha-diol + NADP+ (R08960, EC 1.1.1.213). Catalysed by aldo-keto reductase family 1 member C3: 121148053.
* N-Acetyl-D-galactosamine <=> N-Acetyl-alpha-D-galactosamine 1-phosphate. N-Acetyl-D-galactosamine + ATP <=> N-Acetyl-alpha-D-galactosamine 1-phosphate + ADP (R08967, EC 2.7.1.157). Catalysed by N-acetylgalactosamine kinase: GALK2 (121148547).
* Links Long-chain acyl-CoA and CoA. Long-chain acyl-CoA + H2O <=> Long-chain fatty acid + CoA (R09450, EC 3.1.2.2). Catalysed by acyl-coenzyme A thioesterase THEM4: THEM4 (121168632); acyl-coenzyme A thioesterase 7: ACOT7; acyl-coenzyme A thioesterase THEM5: THEM5 (121168743); acyl-coenzyme A thioesterase MBLAC2: MBLAC2 (121160320).
* Prostaglandin F2alpha <=> Prostaglandin H2. Thioredoxin + Prostaglandin H2 <=> Thioredoxin disulfide + Prostaglandin F2alpha (R09506, EC 1.11.1.20). Catalysed by prostamide/prostaglandin F2alpha synthase: PRXL2B (121161343).
* Phosphatidylinositol-3,4,5-trisphosphate <=> 1-Phosphatidyl-1D-myo-inositol 3,4-bisphosphate. Phosphatidylinositol-3,4,5-trisphosphate + H2O <=> 1-Phosphatidyl-1D-myo-inositol 3,4-bisphosphate + Orthophosphate (R09827, EC 3.1.3.36, 3.1.3.86). Catalysed by inositol polyphosphate 5-phosphatase INPP5B/F: INPP5B, OCRL; phosphatidylinositol-3,4,5-trisphosphate 5-phosphatase 1: INPP5D (121151106); phosphatidylinositol-3,4,5-trisphosphate 5-phosphatase 2: INPPL1 (121145343); inositol polyphosphate 5-phosphatase INPP5E: INPP5E; synaptojanin: SYNJ2, SYNJ1.
* Leukotriene C4 <=> Leukotriene D4. Leukotriene C4 + H2O <=> Leukotriene D4 + L-Glutamate (R09875, EC 3.4.19.14). Catalysed by gamma-glutamyltranspeptidase / glutathione hydrolase / leukotriene-C4 hydrolase: GGT5, 121172075.
* 2,3-Epoxymenaquinone <=> Menaquinol. 2,3-Epoxymenaquinone + Gla protein + H2O <=> Menaquinol + Gla protein precursor + CO2 + Oxygen (R09991, EC 4.1.1.90). Catalysed by vitamin K-dependent gamma-carboxylase: GGCX.
* 2,3-Epoxymenaquinone <=> Menaquinone. 2,3-Epoxymenaquinone + Dithiothreitol <=> Menaquinone + Oxidized dithiothreitol + H2O (R09992, EC 1.17.4.4). Catalysed by vitamin-K-epoxide reductase (warfarin-sensitive): VKORC1L1, VKORC1, 121168018.
* Linamarin <=> Acetone cyanohydrin. Linamarin + H2O <=> Acetone cyanohydrin + beta-D-Glucose (R10040, EC 3.2.1.21). Catalysed by beta-glucosidase: 121146583.
* N-Acetylaspartylglutamylglutamate <=> N-Acetylaspartylglutamate. N-Acetylaspartylglutamylglutamate + H2O <=> N-Acetylaspartylglutamate + L-Glutamate (R10688, EC 3.4.17.21). Catalysed by glutamate carboxypeptidase II (folate hydrolase 1): FOLH1B (121145330).
* N-Acetylaspartylglutamate <=> N-Acetyl-L-aspartate. ATP + N-Acetyl-L-aspartate + L-Glutamate <=> ADP + Orthophosphate + N-Acetylaspartylglutamate (R10678, EC 6.3.2.41, 6.3.2.42). Catalysed by beta-citrylglutamate/N-acetylaspartylglutamate synthase: RIMKLB; N-acetylaspartylglutamate/N-acetylaspartylglutamylglutamate synthase: RIMKLA (121152392).
* N-Acetylaspartylglutamate <=> N-Acetyl-L-aspartate. N-Acetylaspartylglutamate + H2O <=> N-Acetyl-L-aspartate + L-Glutamate (R10687, EC 3.4.17.21). Catalysed by glutamate carboxypeptidase II (folate hydrolase 1): FOLH1B.
* N-Acetylaspartylglutamylglutamate <=> N-Acetylaspartylglutamate. ATP + N-Acetylaspartylglutamate + L-Glutamate <=> ADP + Orthophosphate + N-Acetylaspartylglutamylglutamate (R10693, EC 6.3.2.42). Catalysed by N-acetylaspartylglutamate/N-acetylaspartylglutamylglutamate synthase: RIMKLA.
* Very-long-chain (3R)-3-hydroxyacyl-CoA <=> Very-long-chain 3-oxoacyl-CoA. Very-long-chain (3R)-3-hydroxyacyl-CoA + NADP+ <=> Very-long-chain 3-oxoacyl-CoA + NADPH + H+ (R10826, EC 1.1.1.330). Catalysed by 17beta-estradiol 17-dehydrogenase / very-long-chain 3-oxoacyl-CoA reductase: 121153761, 121153762.
* Very-long-chain (3R)-3-hydroxyacyl-CoA <=> Very-long-chain trans-2,3-dehydroacyl-CoA. Very-long-chain (3R)-3-hydroxyacyl-CoA <=> Very-long-chain trans-2,3-dehydroacyl-CoA + H2O (R10827, EC 4.2.1.134). Catalysed by very-long-chain (3R)-3-hydroxyacyl-CoA dehydratase: HACD1 (121148107), HACD3 (121149464), HACD2 (121171153), HACD4 (121172562).
* 1-Phosphatidyl-1D-myo-inositol 3,5-bisphosphate <=> 1-Phosphatidyl-1D-myo-inositol 5-phosphate. 1-Phosphatidyl-1D-myo-inositol 3,5-bisphosphate + H2O <=> 1-Phosphatidyl-1D-myo-inositol 5-phosphate + Orthophosphate (R10928, EC 3.1.3.95). Catalysed by myotubularin: MTM1; myotubularin-related protein 1/2: MTMR2 (121154054), MTMR1 (121169535); myotubularin-related protein 3/4: MTMR4 (121169671), MTMR3 (121171774); myotubularin-related protein 6/7/8: MTMR7 (121146478), MTMR6 (121156260); myotubularin-related protein 14: MTMR14 (121166077).
* 1-Phosphatidyl-1D-myo-inositol 5-phosphate <=> 1-Phosphatidyl-D-myo-inositol 4,5-bisphosphate. ATP + 1-Phosphatidyl-1D-myo-inositol 5-phosphate <=> ADP + 1-Phosphatidyl-D-myo-inositol 4,5-bisphosphate (R05803, EC 2.7.1.149). Catalysed by 1-phosphatidylinositol-5-phosphate 4-kinase: PIP4K2A (121148165), PIP4K2C (121158318), PIP4K2B (121170224).
* (S)-2-Aminobutanoate <=> 2-Oxobutanoate. (S)-2-Aminobutanoate + 2-Oxoglutarate <=> 2-Oxobutanoate + L-Glutamate (R10991, EC 2.6.1.42). Catalysed by branched-chain amino acid aminotransferase: BCAT1, BCAT2.
* (S)-2-Aminobutanoate <=> 2-Oxobutanoate. L-Alanine + 2-Oxobutanoate <=> Pyruvate + (S)-2-Aminobutanoate (R10992, EC 2.6.1.44). Catalysed by alanine-glyoxylate transaminase / (R)-3-amino-2-methylpropionate-pyruvate transaminase: AGXT2.
* (S)-2-Aminobutanoate <=> gamma-L-Glutamyl-L-2-aminobutyrate. ATP + L-Glutamate + (S)-2-Aminobutanoate <=> ADP + Orthophosphate + gamma-L-Glutamyl-L-2-aminobutyrate (R10993, EC 6.3.2.2). Catalysed by glutamate---cysteine ligase catalytic subunit: GCLC; glutamate---cysteine ligase regulatory subunit: GCLM.
* gamma-L-Glutamyl-L-2-aminobutyrate <=> Ophthalmate. ATP + gamma-L-Glutamyl-L-2-aminobutyrate + Glycine <=> ADP + Orthophosphate + Ophthalmate (R10994, EC 6.3.2.3). Catalysed by glutathione synthase: GSS.
* Isomaltose <=> D-Glucose. Isomaltose + H2O <=> alpha-D-Glucose + D-Glucose (R01718, EC 3.2.1.10). Catalysed by sucrase-isomaltase: SI.
* 1-Phosphatidyl-1D-myo-inositol 3,5-bisphosphate <=> 1-Phosphatidyl-1D-myo-inositol 3-phosphate. 1-Phosphatidyl-1D-myo-inositol 3,5-bisphosphate + H2O <=> 1-Phosphatidyl-1D-myo-inositol 3-phosphate + Orthophosphate (R12124, EC 3.1.3.-). Catalysed by phosphatidylinositol 3,5-bisphosphate 5-phosphatase: FIG4 (121158810), 121167119.
* Polyprenol <=> Dolichol. Dolichol + NADP+ <=> Polyprenol + NADPH + H+ (R12299, EC 1.3.1.94). Catalysed by 3-oxo-5-alpha-steroid 4-dehydrogenase 3 / polyprenol reductase: SRD5A3.
* Dolichol <=> Dolichyl phosphate. CTP + Dolichol <=> CDP + Dolichyl phosphate (R01018, EC 2.7.1.108). Catalysed by dolichol kinase: DOLK (121172484).
* Dolichal <=> ditrans,polycis-Polyprenal. Dolichal + NADP+ <=> ditrans,polycis-Polyprenal + NADPH + H+ (R13444, EC 1.3.1.94). Catalysed by 3-oxo-5-alpha-steroid 4-dehydrogenase 3 / polyprenol reductase: SRD5A3.
* C22972 <=> C22966 + Hexadecanoic acid. C22972 + H2O <=> C22966 + Hexadecanoic acid (R12687, EC 3.-.-.-). Catalysed by GPI inositol-deacylase: PGAP1.
* C22966 <=> C22967. C22966 + H2O <=> C22967 + Unsaturated fatty acid (R13395, EC 3.1.1.-). Catalysed by post-GPI attachment to proteins factor 3: PGAP3.
* Daidzin <=> Daidzein. Daidzin + H2O <=> Daidzein + beta-D-Glucose (R13051, EC 3.2.1.21). Catalysed by beta-glucosidase: 121146583.
* Sialyl-3-paragloboside <=> IV4GalNAcb-SPG ganglioside. Sialyl-3-paragloboside + UDP-N-acetyl-D-galactosamine <=> IV4GalNAcb-SPG ganglioside + UDP (R13169, EC 2.4.1.165). Catalysed by beta-1,4-N-acetylgalactosaminyltransferase 2: B4GALNT2 (121170078).
* Globo-H <=> Globo-A. Globo-H + UDP-N-acetyl-D-galactosamine <=> Globo-A + UDP (R13171, EC 2.4.1.40). Catalysed by histo-blood group ABO system transferase: 121144566, 121144827, 121167546, 121169933.
* Globo-H <=> Globo-B. Globo-H + UDP-D-galactose <=> Globo-B + UDP (R13172, EC 2.4.1.37). Catalysed by histo-blood group ABO system transferase: 121144566, 121144827, 121167546, 121169933.
* Type II A antigen <=> III3,IV2Fuca,IV3GalNAca-nLc4-Cer. Type II A antigen + GDP-L-fucose <=> III3,IV2Fuca,IV3GalNAca-nLc4-Cer + GDP (R13173, EC 2.4.1.65). Catalysed by galactoside 3(4)-fucosyltransferase 3: 121163356.
* (GlcN)1 (Man)3 (EtN)2 (P)2 (protein)1 (Ino-P)1 <=> (GalNAc)1 (GlcN)1 (Man)3 (EtN)2 (P)2 (protein)1 (Ino-P)1. UDP-N-acetyl-D-galactosamine + G13046 <=> UDP + G13350 (R13390). Catalysed by post-GPI attachment to proteins factor 4: PGAP4 (121144552).
* (GalNAc)1 (GlcN)1 (Man)3 (EtN)2 (P)2 (protein)1 (Ino-P)1 <=> (Gal)1 (GalNAc)1 (GlcN)1 (Man)3 (EtN)2 (P)2 (protein)1 (Ino-P)1. UDP-D-galactose + G13350 <=> UDP + G13351 (R13391, EC 2.4.1.62). Catalysed by ganglioside galactosyltransferase: B3GALT4.
* Acyl-[acyl-carrier protein] + Malonyl-[acyl-carrier protein] <=> 3-Oxoacyl-[acyl-carrier protein] + CO2 + Acyl-carrier protein (R02768, EC 2.3.1.179). Catalysed by 3-oxoacyl-[acyl-carrier-protein] synthase II: OXSM.

[Other genes on the map]
* 121153752: ubiquinol-cytochrome c reductase iron-sulfur subunit [K00411; EC 7.1.1.8]
* 121163902: ubiquinol-cytochrome c reductase cytochrome c1 subunit [K00413]
* 121165678: ubiquinol-cytochrome c reductase core subunit 1 [K00414]
* 121154766: ubiquinol-cytochrome c reductase subunit 6 [K00416]
* 121172069: ubiquinol-cytochrome c reductase subunit 9 [K00419]
* 121163211: ubiquinol-cytochrome c reductase subunit 10 [K00420]
* B3GAT1 (121161202): galactosylgalactosylxylosylprotein 3-beta-glucuronosyltransferase 1 [K00735; EC 2.4.1.135]
* ST6GAL2 (121165002): beta-galactoside alpha-2,6-sialyltransferase (sialyltransferase 2) [K00779; EC 2.4.3.1]
* ATP4A (121153890): H+/K+-exchanging ATPase subunit alpha [K01542; EC 7.2.2.19]
* ATP4B (121163461): H+/K+-exchanging ATPase subunit beta [K01543; EC 7.2.2.19]
* 121161736: LOW QUALITY PROTEIN: potassium-transporting ATPase alpha chain 2-like [K01544; EC 7.2.2.19]
* GLCE (121149461): heparosan-N-sulfate-glucuronate 5-epimerase [K01793; EC 5.1.3.17]
* ATP5PB (121168500): F-type H+-transporting ATPase subunit b [K02127]
* ATP5MC3 (121150681): F-type H+-transporting ATPase subunit c [K02128]
* ATP5MC2 (121156226): F-type H+-transporting ATPase subunit c [K02128]
* ATP5MC1 (121170235): F-type H+-transporting ATPase subunit c [K02128]
* ATP5ME (121146560): F-type H+-transporting ATPase subunit e [K02129]
* ATP5MF (121156606): F-type H+-transporting ATPase subunit f [K02130]
* ATP5F1A (121159662): F-type H+-transporting ATPase subunit alpha [K02132]
* ATP5F1B (121158616): F-type H+-transporting ATPase subunit beta [K02133; EC 7.1.2.2]
* ATP5F1D (121163079): F-type H+-transporting ATPase subunit delta [K02134]
* ATP5F1E (121161630): F-type H+-transporting ATPase subunit epsilon [K02135]
* ATP5F1C (121148150): F-type H+-transporting ATPase subunit gamma [K02136]
* ATP5PO (121156810): F-type H+-transporting ATPase subunit O [K02137]
* ATP5PD (121162584): F-type H+-transporting ATPase subunit d [K02138]
* 121150823: F-type H+-transporting ATPase subunit g [K02140]
* ATP5MG (121154157): F-type H+-transporting ATPase subunit g [K02140]
* ATP6V1H (121151277): V-type H+-transporting ATPase subunit H [K02144]
* ATP6V1A (121156676): V-type H+-transporting ATPase subunit A [K02145; EC 7.1.2.2]
* 121158001: V-type H+-transporting ATPase subunit d [K02146]
* ATP6V0D2 (121166224): V-type H+-transporting ATPase subunit d [K02146]
* 121167691: V-type H+-transporting ATPase subunit d [K02146]
* ATP6V1B2 (121150412): (RefSeq) V-type proton ATPase subunit B, brain isoform [K02147]
* ATP6V1B1 (121165318): (RefSeq) V-type proton ATPase subunit B, kidney isoform [K02147]
* ATP6V1C1 (121151332): V-type H+-transporting ATPase subunit C [K02148]
* ATP6V1C2 (121164684): V-type H+-transporting ATPase subunit C [K02148]
* 121167593: V-type H+-transporting ATPase subunit C [K02148]
* ATP6V1D (121153027): V-type H+-transporting ATPase subunit D [K02149]
* ATP6V1E1 (121152478): V-type H+-transporting ATPase subunit E [K02150]
* ATP6V1E2 (121165310): V-type H+-transporting ATPase subunit E [K02150]
* ATP6V1F (121170898): V-type H+-transporting ATPase subunit F [K02151]
* ATP6V1G3 (121159810): V-type H+-transporting ATPase subunit G [K02152]
* ATP6V1G2 (121161952): V-type H+-transporting ATPase subunit G [K02152]
* 121166807: V-type H+-transporting ATPase subunit G [K02152]
* ATP6V1G1 (121172450): V-type H+-transporting ATPase subunit G [K02152]
* ATP6V0E1 (121151085): V-type H+-transporting ATPase subunit e [K02153]
* ATP6V0E2 (121170930): V-type H+-transporting ATPase subunit e [K02153]
* TCIRG1 (121150315): (RefSeq) V-type proton ATPase 116 kDa subunit a3 isoform X1 [K02154]
* ATP6V0A2 (121160928): (RefSeq) V-type proton ATPase 116 kDa subunit a2 [K02154]
* 121166577: V-type proton ATPase 116 kDa subunit a1 isoform X1 [K02154]
* 121170445: V-type proton ATPase 116 kDa subunit a1 isoform X1 [K02154]
* ATP6V0A4 (121170750): (RefSeq) V-type proton ATPase 116 kDa subunit a isoform X1 [K02154]
* 121151320: cytochrome c oxidase assembly protein COX11, mitochondrial-like [K02258]
* 121171245: cytochrome c oxidase assembly protein subunit 17 [K02260]
* 121148304: cytochrome c oxidase subunit 5a [K02264]
* 121165351: cytochrome c oxidase subunit 5b [K02265]
* 121151976: cytochrome c oxidase subunit 6A2, mitochondrial [K02266]
* 121151977: cytochrome c oxidase subunit 6A2, mitochondrial-like [K02266]
* 121154959: cytochrome c oxidase subunit 6B2 [K02267]
* 121151313: cytochrome c oxidase subunit 6c [K02268]
* COX7A2L (121164841): cytochrome c oxidase subunit 7A-related protein, mitochondrial isoform X1 [K02270]
* 121157165: cytochrome c oxidase subunit 7C, mitochondrial-like [K02272]
* 121158331: cytochrome c oxidase subunit 7C, mitochondrial-like [K02272]
* FUOM (121164039): L-fucose mutarotase [K02431; EC 5.1.3.29]
* NDST1 (121154110): heparan sulfate N-deacetylase/N-sulfotransferase NDST1 [K02576; EC 3.5.1.-, 2.8.2.8]
* NDST2 (121153417): heparan sulfate N-deacetylase/N-sulfotransferase NDST2 [K02577; EC 3.5.1.-, 2.8.2.8]
* NDST3 (121147021): heparan sulfate N-deacetylase/N-sulfotransferase NDST3 [K02578; EC 3.5.1.-, 2.8.2.8]
* NDST4 (121147131): heparan sulfate N-deacetylase/N-sulfotransferase NDST4 [K02579; EC 3.5.1.-, 2.8.2.8]
* SLC33A1 (121152672): MFS transporter, PAT family, solute carrier family 33 (acetyl-CoA transportor), member 1 [K03372; EC 2.3.1.-]
* ATP6V0B (121152322): V-type H+-transporting ATPase 21kDa proteolipid subunit [K03661]
* 121148223: V-type H+-transporting ATPase S1 subunit [K03662]
* ATP6AP1 (121152516): V-type H+-transporting ATPase S1 subunit [K03662]
* ST3GAL6 (121156732): N-acetyllactosaminide alpha-2,3-sialyltransferase (sialyltransferase 10) [K03792; EC 2.4.3.6]
* NDUFS4 (121154527): NADH dehydrogenase (ubiquinone) Fe-S protein 4 [K03937]
* NDUFS5 (121152373): NADH dehydrogenase (ubiquinone) Fe-S protein 5 [K03938]
* NDUFS6 (121154609): NADH dehydrogenase (ubiquinone) Fe-S protein 6 [K03939]
* NDUFV3 (121160677): NADH dehydrogenase (ubiquinone) flavoprotein 3 [K03944]
* 121156541: NADH dehydrogenase (ubiquinone) 1 alpha subcomplex subunit 1 [K03945]
* NDUFA1 (121169190): NADH dehydrogenase (ubiquinone) 1 alpha subcomplex subunit 1 [K03945]
* NDUFA2 (121151110): NADH dehydrogenase (ubiquinone) 1 alpha subcomplex subunit 2 [K03946]
* NDUFA3 (121154958): NADH dehydrogenase [ubiquinone] 1 alpha subcomplex subunit 3 [K03947]
* COXFA4 (121145812): NADH dehydrogenase (ubiquinone) 1 alpha subcomplex subunit 4 [K03948]
* 121146818: NADH dehydrogenase (ubiquinone) 1 alpha subcomplex subunit 4 [K03948]
* COXFA4L2 (121163052): NADH dehydrogenase (ubiquinone) 1 alpha subcomplex subunit 4 [K03948]
* 121153457: NADH dehydrogenase (ubiquinone) 1 alpha subcomplex subunit 5 [K03949]
* NDUFA5 (121170912): NADH dehydrogenase (ubiquinone) 1 alpha subcomplex subunit 5 [K03949]
* NDUFA6 (121160859): NADH dehydrogenase (ubiquinone) 1 alpha subcomplex subunit 6 [K03950]
* NDUFA7 (121163040): NADH dehydrogenase (ubiquinone) 1 alpha subcomplex subunit 7 [K03951]
* NDUFA8 (121144719): NADH dehydrogenase (ubiquinone) 1 alpha subcomplex subunit 8 [K03952]
* NDUFA9 (121155441): NADH dehydrogenase (ubiquinone) 1 alpha subcomplex subunit 9 [K03953]
* NDUFA10 (121151143): NADH dehydrogenase (ubiquinone) 1 alpha subcomplex subunit 10 [K03954]
* NDUFAB1 (121151609): NADH dehydrogenase (ubiquinone) 1 alpha/beta subcomplex 1, acyl-carrier protein [K03955]
* NDUFA11 (121163412): NADH dehydrogenase (ubiquinone) 1 alpha subcomplex subunit 11 [K03956]
* NDUFB1 (121152896): NADH dehydrogenase (ubiquinone) 1 beta subcomplex subunit 1 [K03957]
* NDUFB2 (121170928): NADH dehydrogenase (ubiquinone) 1 beta subcomplex subunit 2 [K03958]
* NDUFB3 (121150783): NADH dehydrogenase (ubiquinone) 1 beta subcomplex subunit 3 [K03959]
* 121168109: NADH dehydrogenase (ubiquinone) 1 beta subcomplex subunit 3 [K03959]
* NDUFB4 (121171293): NADH dehydrogenase (ubiquinone) 1 beta subcomplex subunit 4 [K03960]
* NDUFB5 (121171221): NADH dehydrogenase (ubiquinone) 1 beta subcomplex subunit 5 [K03961]
* NDUFB7 (121163415): NADH dehydrogenase (ubiquinone) 1 beta subcomplex subunit 7 [K03963]
* NDUFB8 (121164238): NADH dehydrogenase (ubiquinone) 1 beta subcomplex subunit 8 [K03964]
* NDUFB9 (121155876): NADH dehydrogenase (ubiquinone) 1 beta subcomplex subunit 9 [K03965]
* NDUFC1 (121147064): NADH dehydrogenase (ubiquinone) 1 subunit C1 [K03967]
* NDUFC2 (121145432): NADH dehydrogenase (ubiquinone) 1 subunit C2 [K03968]
* GPAA1 (121163904): GPI-anchor transamidase subunit GAA1 [K05289]
* PIGK (121161051): GPI-anchor transamidase subunit K [K05290]
* PIGS (121170046): GPI-anchor transamidase subunit S [K05291]
* PIGT (121157300): GPI-anchor transamidase subunit T [K05292]
* PIGU (121157392): GPI-anchor transamidase subunit U [K05293]
* 121145814: cytochrome c, somatic [K08738]
* 121147741: cytochrome c-like [K08738]
* B4GALNT3 (121151064): beta-1,4-N-acetylgalactosaminyltransferase 3 [K09656; EC 2.4.1.244]
* B4GALNT4 (121150053): beta-1,4-N-acetylgalactosaminyltransferase 4 [K09657; EC 2.4.1.244]
* CHST8 (121153901): carbohydrate 4-sulfotransferase 8 [K09672; EC 2.8.2.-]
* CHST9 (121159538): carbohydrate 4-sulfotransferase 9 [K09673; EC 2.8.2.-]
* CHST10 (121165218): carbohydrate 3-sulfotransferase 10 [K09674; EC 2.8.2.-]
* B3GAT2 (121158703): galactosylgalactosylxylosylprotein 3-beta-glucuronosyltransferase 2 [K10157; EC 2.4.1.135]
* FADS1 (121157656): acyl-CoA (8-3)-desaturase (Delta-5 desaturase) [K10224; EC 1.14.19.44]
* NDUFA12 (121156794): NADH dehydrogenase (ubiquinone) 1 alpha subcomplex subunit 12 [K11352]
* NDUFA13 (121160422): NADH dehydrogenase (ubiquinone) 1 alpha subcomplex subunit 13 [K11353]
* PFKFB1 (121168169): 6-phosphofructo-2-kinase / fructose-2,6-biphosphatase 1 [K19028; EC 2.7.1.105, 3.1.3.46]
* PFKFB2 (121160000): 6-phosphofructo-2-kinase / fructose-2,6-biphosphatase 2 [K19029; EC 2.7.1.105, 3.1.3.46]
* PFKFB4 (121165674): 6-phosphofructo-2-kinase / fructose-2,6-biphosphatase 4 [K19030; EC 2.7.1.105, 3.1.3.46]

This pathway is Metabolic pathways - Ochotona curzoniae (black-lipped pika).
KEGG pathway ocz01100

[Modules complete in this genome]
* Steroid hormone biosynthesis, cholesterol => pregnenolone => progesterone (M00107)
* C21-Steroid hormone biosynthesis, progesterone => cortisol/cortisone (M00109)
* Serine biosynthesis, glycerate-3P => serine (M00020)
* GABA (gamma-Aminobutyrate) shunt (M00027)
* Thyroid hormone biosynthesis, tyrosine => triiodothyronine/thyroxine (M00043)
* C10-C20 isoprenoid biosynthesis, non-plant eukaryotes (M00367)
* Urea cycle (M00029)
* Methionine degradation (M00035)
* Ubiquinone biosynthesis, eukaryotes, 4-hydroxybenzoate + polyprenyl-PP => ubiquinone (M00128)
* Ascorbate biosynthesis, animals, glucose-1P => ascorbate (M00129)
* Pyrimidine degradation, uracil => beta-alanine, thymine => 3-aminoisobutanoate (M00046)
* De novo purine biosynthesis, PRPP + glutamine => IMP (M00048)
* Adenine ribonucleotide biosynthesis, IMP => ADP,ATP (M00049)
* Guanine ribonucleotide biosynthesis, IMP => GDP,GTP (M00050)
* Pyrimidine ribonucleotide biosynthesis, UMP => UDP/UTP,CDP/CTP (M00052)
* Inositol phosphate metabolism, PI=> PIP2 => Ins(1,4,5)P3 => Ins(1,3,4,5)P4 (M00130)
* Inositol phosphate metabolism, Ins(1,3,4)P3 => phytate (M00132)
* Polyamine biosynthesis, arginine => ornithine => putrescine (M00134)
* Lysine degradation, lysine => saccharopine => acetoacetyl-CoA (M00032)
* Deoxyribonucleotide biosynthesis, ADP/GDP/CDP/UDP => dATP/dGTP/dCTP/dUTP (M00053)
* Methionine salvage pathway (M00034)
* Leucine degradation, leucine => acetoacetate + acetyl-CoA (M00036)
* beta-Oxidation, acyl-CoA synthesis (M00086)
* Lactosylceramide biosynthesis (M00066)
* C1-unit interconversion, eukaryotes (M00141)
* N-glycan precursor biosynthesis (M00055)
* O-glycan biosynthesis, mucin type core (M00056)
* Glycosaminoglycan biosynthesis, chondroitin sulfate backbone (M00058)
* Glycosaminoglycan biosynthesis, heparan sulfate backbone (M00059)
* Cysteine biosynthesis, homocysteine + serine => cysteine (M00338)
* Melatonin biosynthesis, animals, tryptophan => serotonin => melatonin (M00037)
* Tryptophan metabolism, tryptophan => kynurenine => 2-aminomuconate (M00038)
* Catecholamine biosynthesis, tyrosine => dopamine => noradrenaline => adrenaline (M00042)
* Tyrosine degradation, tyrosine => homogentisate (M00044)
* Histidine degradation, histidine => N-formiminoglutamate => glutamate (M00045)
* Creatine pathway (M00047)
* NADH dehydrogenase (ubiquinone) Fe-S protein/flavoprotein complex, mitochondria (M00143)
* NADH dehydrogenase (ubiquinone) 1 alpha subcomplex (M00146)
* Succinate dehydrogenase (ubiquinone) (M00148)
* Citrate cycle, first carbon oxidation, oxaloacetate => 2-oxoglutarate (M00010)
* Citrate cycle, second carbon oxidation, 2-oxoglutarate => oxaloacetate (M00011)
* Glycolysis, core module involving three-carbon compounds (M00002)
* Gluconeogenesis, oxaloacetate => fructose-6P (M00003)
* Pentose phosphate pathway (Pentose phosphate cycle) (M00004)
* Pentose phosphate pathway, oxidative phase, glucose-6P => ribulose-5P (M00006)
* Glycolysis (Embden-Meyerhof pathway), glucose => pyruvate (M00001)
* Glutathione biosynthesis, glutamate => glutathione (M00118)
* Fatty acid elongation in endoplasmic reticulum (M00415)
* Pentose phosphate pathway, non-oxidative phase, fructose-6P => ribose-5P (M00007)
* Citrate cycle (TCA cycle, Krebs cycle) (M00009)
* Cholecalciferol biosynthesis (M00103)
* Conjugated bile acid biosynthesis, cholate => taurocholate/glycocholate (M00106)
* Glucuronate pathway (uronate pathway) (M00014)
* Proline biosynthesis, glutamate => proline (M00015)
* Coenzyme A biosynthesis, pantothenate => CoA (M00120)
* C5 isoprenoid biosynthesis, mevalonate pathway (M00095)
* Acylglycerol degradation (M00098)
* Sphingosine biosynthesis (M00099)
* Sphingosine degradation (M00100)
* UDP-Glc biosynthesis, Glc => UDP-Glc (M00549)
* Betaine biosynthesis, choline => betaine (M00555)
* Glycine cleavage system (M00621)
* Galactose degradation, Leloir pathway, galactose => alpha-D-glucose-1P (M00632)
* UDP-Gal biosynthesis, Gal => UDP-Gal (M00554)
* Sulfoglycolipids biosynthesis, ceramide/1-alkyl-2-acylglycerol => sulfatide/seminolipid (M00067)
* Glycosphingolipid biosynthesis, globo-series, LacCer => Gb4Cer (M00068)
* Glycosphingolipid biosynthesis, ganglio series, LacCer => GT3 (M00069)
* Glycosphingolipid biosynthesis, lacto-series, LacCer => Lc4Cer (M00070)
* Glycosphingolipid biosynthesis, neolacto-series, LacCer => nLc4Cer (M00071)
* N-glycosylation by oligosaccharyltransferase (M00072)
* N-glycan precursor trimming (M00073)
* N-glycan biosynthesis, complex type (M00075)
* Dermatan sulfate degradation (M00076)
* Chondroitin sulfate degradation (M00077)
* V-type ATPase, eukaryotes (M00160)
* Heparan sulfate degradation (M00078)
* Keratan sulfate degradation (M00079)
* Fatty acid biosynthesis, initiation (M00082)
* Fatty acid biosynthesis, elongation (M00083)
* Pyruvate oxidation, pyruvate => acetyl-CoA (M00307)
* Fatty acid elongation in mitochondria (M00085)
* beta-Oxidation (M00087)
* Triacylglycerol biosynthesis (M00089)
* Phosphatidylcholine (PC) biosynthesis, choline => PC (M00090)
* Phosphatidylcholine (PC) biosynthesis, PE => PC (M00091)
* Phosphatidylethanolamine (PE) biosynthesis, ethanolamine => PE (M00092)
* Ceramide biosynthesis (M00094)
* beta-Oxidation, peroxisome, VLCFA (M00861)
* Heme biosynthesis, animals and fungi, glycine => heme (M00868)
* Tetrahydrobiopterin biosynthesis, GTP => BH4 (M00842)
* Arginine biosynthesis, ornithine => arginine (M00844)
* Glycogen degradation, glycogen => glucose-6P (M00855)
* Glycogen biosynthesis, glucose-1P => glycogen/starch (M00854)
* Lipoic acid biosynthesis, eukaryotes, octanoyl-ACP => dihydrolipoyl-H (M00882)
* Lipoic acid biosynthesis, animals and bacteria, octanoyl-ACP => dihydrolipoyl-H => dihydrolipoyl-E2 (M00883)
* Molybdenum cofactor biosynthesis, GTP => molybdenum cofactor (M00880)
* UDP-GlcNAc biosynthesis, eukaryotes, Fru-6P => UDP-GlcNAc (M00892)
* beta-Oxidation, peroxisome, tri/dihydroxycholestanoyl-CoA => choloyl/chenodeoxycholoyl-CoA (M00862)
* Pyrimidine deoxyribonucleotide biosynthesis, UDP => dTTP (M00938)
* Proline metabolism (M00972)
* CMP-Neu5Ac/Neu5Gc biosynthesis, animals, UDP-GlcNAc => CMP-Neu5Ac => CMP-Neu5Gc (M00955)
* Betaine metabolism, animals, betaine => glycine (M00974)
* NAD biosynthesis, tryptophan => quinolinate => NAD (M00912)
* GDP-L-Fuc biosynthesis, GDP-Man => GDP-L-Fuc (M01016)
* GPI-anchor remodeling (M00983)
* UDP-GlcNAc biosynthesis, GlcNAc => UDP-GlcNAc (M01003)
* GDP-Man biosynthesis, Man => GDP-Man (M01015)
* GDP-Man biosynthesis, Fru-6P => GDP-Man (M01000)
* C19-Steroid hormone biosynthesis, pregnenolone => testosterone => dihydrotestosterone (M00976)
